One subsystem of 84023.0 (lanl/friendlyNets), a genome-scale metabolic model of Clostridium autoethanogenum: 8 reactions and 8 genes.
The model file names no subsystems; reactions are grouped by the subsystem or pathway that their identifiers have in BiGG, VMH, KEGG or MetaCyc, so a group may be only a fragment of its pathway.

- ATP + Thiamin => TPP + AMP + H+ in the cytosol. ATP:thiamine diphosphotransferase (EC 2.7.6.2), encoded by WP_023163106.1.
- H2O + Thiamin => 4-Methyl-5--2-hydroxyethyl-thiazole + H+ + Toxopyrimidine in the cytosol. Thiamin hydrolase (EC 3.5.99.2), encoded by WP_013239189.1.
- Toxopyrimidine + ATP => 4-Amino-5-phosphomethyl-2-methylpyrimidine + ADP + H+ in the cytosol. ATP:4-amino-5-hydroxymethyl-2-methylpyrimidine 5-phosphotransferase (EC 2.7.1.49), encoded by WP_013239933.1.
- ATP + H+ + 4-Amino-5-phosphomethyl-2-methylpyrimidine => ADP + 4-Amino-2-methyl-5-diphosphomethylpyrimidine in the cytosol. ATP:4-amino-2-methyl-5-phosphomethylpyrimidine phosphotransferase (EC 2.7.4.7), encoded by WP_013239933.1.
- 4-Methyl-5--2-phosphoethyl-thiazole + 4-Amino-2-methyl-5-diphosphomethylpyrimidine => Thiamine phosphate + PPi in the cytosol. 2-methyl-4-amino-5-hydroxymethylpyrimidine-diphosphate:4-methyl-5-(2-phosphoethyl)-thiazole 2-methyl-4-aminopyridine-5-methenyltransferase (EC 2.5.1.3), encoded by WP_013239935.1 or WP_023163144.1.
- 2-(2-Carboxy-4-methylthiazol-5-yl)ethyl phosphate + 2 H+ + 4-Amino-2-methyl-5-diphosphomethylpyrimidine => CO2 + PPi + Thiamine phosphate in the cytosol. thiamine-phosphate diphosphorylase (EC 2.5.1.3), encoded by WP_013239935.1 or WP_023163144.1.
- ATP + 4-Methyl-5--2-hydroxyethyl-thiazole => ADP + H+ + 4-Methyl-5--2-phosphoethyl-thiazole in the cytosol. ATP:4-methyl-5-(2-hydroxyethyl)-thiazole 2-phosphotransferase (EC 2.7.1.50), encoded by WP_029169906.1 or WP_013239934.1.
- Pyruvate + H+ + Glyceraldehyde3-phosphate => CO2 + 1-deoxy-D-xylulose5-phosphate in the cytosol. 1-Deoxy-D-xylulose-5-phosphate pyruvate-lyase (carboxylating) (EC 2.2.1.7), encoded by WP_013237781.1.

Genes: WP_013239935.1, WP_023163144.1, WP_013239933.1, WP_023163106.1, WP_013239189.1, WP_013237781.1, WP_029169906.1, WP_013239934.1

Subsystem: Thiamine metabolism